AGORA2 Parabacteroides goldsteinii dnLKV18: Inositol phosphate metabolism
Organism: Parabacteroides goldsteinii dnLKV18
6 reactions and 9 genes.
Reactions are grouped by the subsystem they have in other AGORA2 strains.

- 1D-myo-inositol 1-phosphate(2-) <-> D-Glucose 6-phosphate in the cytoplasm. Myo-inositol-1-phosphate isomerase (EC 5.5.1.4), encoded by g.31352.CDS.2636.
- H2O + 1D-myo-inositol 1-phosphate(2-) -> myo-inositol + phosphate in the cytoplasm. Myo-Inositol 1-Phosphatase (EC 3.1.3.25), encoded by g.31352.CDS.3481 or g.31352.CDS.3980.
- myo-inositol + NAD+ -> 2-Inosose + H+ + NADH in the cytoplasm. inositol 2 dehydrogenase (EC 1.1.1.18), encoded by g.31352.CDS.3512 or g.31352.CDS.3950 or g.31352.CDS.3917 or g.31352.CDS.4072 or g.31352.CDS.4422.
- 2-Inosose -> D-2,3-Diketo 4-deoxy-epi-inositol + H2O in the cytoplasm. 2-Inosose dehydratase (EC 4.2.1.44), encoded by g.31352.CDS.2765.
- H2O + 1D-myo-inositol 3-phosphate(2-) -> myo-inositol + phosphate in the cytoplasm. Myo-Inositol 3-Phosphatase (EC 3.1.3.25), encoded by g.31352.CDS.3481 or g.31352.CDS.3980.
- H2O + 1D-myo-inositol 4-phosphate(2-) -> myo-inositol + phosphate in the cytoplasm. Myo-Inositol 4-Phosphatase (EC 3.1.3.25), encoded by g.31352.CDS.3980 or g.31352.CDS.3481.